# Two-component system - Salmonella enterica subsp. enterica serovar Enteritidis P125109
KEGG pathway set02020
Organism: Salmonella enterica subsp. enterica serovar Enteritidis P125109 (Prokaryotes > Bacteria > Enterobacteria > Salmonella)
Genes are placed on KEGG's reference pathway by orthology. The organism may not use every step.
Class: Environmental Information Processing > Signal transduction

Interactions and regulation (reference wiring, genes placed by orthology)
- Orthophosphate is linked to phoR (relation type not given).
- phoR activates phoB by phosphorylation.
- Nitrate/Nitrite is linked to narX and narQ (relation type not given).
- narX activates narL by phosphorylation.
- narL represses expression of frdA, frdB, frdC and frdD.
- narL induces expression of narG/narZ, narH/narY, narJ/narW, narI/narV, fdnG, fdnH and fdnI.
- narQ activates narP and narL by phosphorylation.
- narP induces expression of fdnG, fdnH and fdnI.
- Magnesium cation is linked to phoQ (relation type not given).
- phoQ activates phoP by phosphorylation.
- phoP induces expression of pagC, pagO, pagD, pagK, pgtE and phoN.
- Polymyxin B is linked to phoQ (relation type not given).
- Potassium cation is linked to envZ (relation type not given).
- envZ activates ompR by phosphorylation.
- ompR induces expression of ompC and ompF.
- D-Glucose 6-phosphate is linked to uhpC/SEN2191 [uhpC] (relation type not given).
- uhpC/SEN2191 [uhpC] activates uhpB.
- uhpB activates uhpA by phosphorylation.
- uhpA induces expression of uhpT.
- rstB activates rstA by phosphorylation.
- cpxA activates cpxR by phosphorylation.
- cpxR induces expression of htrA and yqjB.
- yqjB activates envZ.
- creC activates creB by phosphorylation.
- D-Glucose is linked to the complex of rcsC + rcsF (relation type not given).
- The complex of rcsC + rcsF activates yojN by phosphorylation.
- yojN activates the complex of rcsA + rcsB by phosphorylation.
- sdiA activates uvrY.
- csrA induces expression of barA.
- barA activates uvrY by phosphorylation.
- Fe3+ is linked to basS (relation type not given).
- basS activates basR by phosphorylation.
- basR induces expression of yfbE.
- baeS activates baeR by phosphorylation.
- baeR induces expression of yegB and acrD.
- baeR represses expression of SEN2122 [mdtA], yegN and yegO.
- Trimethylamine N-oxide is linked to torS (relation type not given).
- torS activates torR by phosphorylation.
- torR induces expression of torC, torA and torD.
- L-Noradrenaline/L-Adrenaline activates ygiY.
- ygiY activates ygiX by phosphorylation.
- ygiX induces expression of fljB, fliA, motA, flhD and flhC.
- Potassium cation activates kdpD.
- kdpD activates kdpE by phosphorylation.
- kdpE induces expression of kdpA, kdpB and kdpC.
- Ubiquinone/Menaquinone/2-Demethylmenaquinone inhibits arcB.
- arcB activates arcA by phosphorylation.
- tctE activates tctD by phosphorylation.
- tctD induces expression of SEN2632 [tctA], SEN2631 [tctB] and SEN2630 [tctC].
- glnD activates glnB.
- glnB activates glnL.
- glnL activates glnG by phosphorylation.
- glnG induces expression of glnA.
- Zinc cation/Lead is linked to hydH (relation type not given).
- hydH activates hydG by phosphorylation.
- hydG induces expression of zraP.
- Nitrogen is linked to glnL (relation type not given).
- pgtC activates pgtB.
- pgtB activates pgtA by phosphorylation.
- pgtA induces expression of pgtP.
- L-Noradrenaline/L-Adrenaline is linked to ygiY (relation type not given).
- ygiY indirectly activates yfhK.
- yfhK activates the complex of yfhA + rpoN by phosphorylation.
- The complex of cheA + aer group (aer, tsr, cheM, trg, tcp, SEN3058 [tar], SEN2995 [mcp]) + cheW activates cheY, cheB and SEN2296 [cheV] by phosphorylation.
- cheB inhibits aer group by demethylation.
- cheR activates aer group by methylation.
- Citrate is linked to dpiB/SEN0054 [dpiB] (relation type not given).
- dpiB/SEN0054 [dpiB] activates dpiA/SEN0053 [dpiA] by phosphorylation.
- dpiA/SEN0053 [dpiA] induces expression of citC2/citC, citD2/citD, citE2/citE, citF2/citF, citX2/citX, citG/citG2 and citT.
- Fumarate is linked to dcuS (relation type not given).
- dcuS activates dcuR by phosphorylation.
- dcuR induces expression of dcuB/SEN3422 [dcuB].
- Tetrathionate is linked to ttrS (relation type not given).
- ttrS activates ttrR by phosphorylation.
- ttrR induces expression of ttrA, ttrB and ttrC.
- ssrA activates ssrB by phosphorylation.
- ssrB induces expression of ssrA and ssrB.
- flgM inhibits fliA.

Genes
- phoR (SEN0381): phosphate regulon sensor protein PhoR [K07636; EC 2.7.13.3]
- phoB (SEN0380): phosphate regulon transcriptional regulatory protein PhoB [K07657]
- pstS (SEN3671): periplasmic phosphate-binding protein [K02040]
- phoQ (SEN1819): sensor protein PhoQ, regulator of virulence determinants [K07637; EC 2.7.13.3]
- phoP (SEN1818): transcriptional regulatory protein PhoP, regulator of virulence determinants [K07660]
- pagC (SEN1803): outer membrane invasion protein (PagC) [K07804]
- pagO (SEN1174): inner membrane protein (PagO) [K07790]
- pagD (SEN1804): putative outer membrane virulence protein (PagD) [K07805]
- pagK (SEN1170): phage encoded pagK (phoPQ-activated protein) [K07801]
- pgtE (SEN2381): outer membrane protease E [K08477; EC 3.4.21.-]
- phoN (SEN4090): nonspecific acid phosphatase precursor [K09474; EC 3.1.3.2]
- envZ (SEN3327): two-component sensor kinase EnvZ [K07638; EC 2.7.13.3]
- ompR (SEN3328): two-component response regulator OmpR [K07659]
- ompC (SEN2250): outer membrane protein C [K09475]
- ompF (SEN0903): outer membrane protein F precursor [K09476]
- cpxA (SEN3848): two-component sensor kinase protein [K07640; EC 2.7.13.3]
- cpxR (SEN3849): two-component response regulatory protein [K07662]
- yqjB (SEN3069): putative exported protein [K25864]
- rstB (SEN1577): two component sensor kinase [K07639; EC 2.7.13.3]
- rstA (SEN1574): putative two-component response regulator [K07661]
- htrA (SEN0214): protease DO precursor; heat shock protein HtrA [K04771; EC 3.4.21.107]
- creC (SEN4345): putative two-component sensor kinase [K07641; EC 2.7.13.3]
- creB (SEN4344): putative two-component response regulator [K07663]
- baeS (SEN2126): putative two-component system sensor kinase [K07642; EC 2.7.13.3]
- baeR (SEN2127): putative two-component system response regulator [K07664]
- SEN2122: putative efflux system protein [K07799]
- yegN (SEN2123): putative RND-family transporter protein [K07788]
- yegO (SEN2124): putative RND-family transporter protein [K07789]
- yegB (SEN2125): putative transporter protein [K18326]
- acrD (SEN2460): putative efflux pump [K18324]
- basS (SEN4062): two-component sensor kinase [K07643; EC 2.7.13.3]
- basR (SEN4063): two-component response regulator [K07771]
- yfbE (SEN2279): putative lipopolysaccharide biosynthesis protein [K07806; EC 2.6.1.87]
- ygiY (SEN3021): probable two-component system sensor histidine kinase [K07645; EC 2.7.13.3]
- ygiX (SEN3020): probable two-component system response regulator. [K07666]
- flhD (SEN1078): flagellar transcriptional activator FlhD [K02403]
- flhC (SEN1079): flagellar transcriptional activator [K02402]
- fljB (SEN1049): flagellin [K02406]
- fliA (SEN1051): RNA polymerase sigma transcription factor for flagellar operon [K02405]
- motA (SEN1080): motility protein A [K02556]
- kdpD (SEN0667): sensor protein KdpD [K07646; EC 2.7.13.3]
- kdpE (SEN0666): KDP operon transcriptional regulatory protein [K07667]
- kdpA (SEN0670): potassium-transporting ATPase A chain [K01546]
- kdpB (SEN0669): potassium-transporting ATPase B chain [K01547; EC 7.2.2.6]
- kdpC (SEN0668): potassium-transporting ATPase C chain [K01548]
- torS (SEN3642): Two-component sensor protein histidine protein kinase. [K07647; EC 2.7.13.3]
- torR (SEN3640): torCAD operon transcriptional regulatory protein [K07772]
- torC (SEN3639): cytochrome c-type protein [K03532]
- torA (SEN3638): trimethylamine-N-oxide reductase precursor [K07811; EC 1.7.2.3]
- torD (SEN3637): TorD protein [K03533]
- arcB (SEN3161): aerobic respiration control sensor protein [K07648; EC 2.7.13.3]
- arcA (SEN4354): global response regulator [K07773]
- tctE (SEN2628): putative two-component system sensor kinase [K07649; EC 2.7.13.3]
- tctD (SEN2629): transcriptional regulator [K07774]
- SEN2632: putative membrane protein [K07793]
- SEN2631: putative membrane protein [K07794]
- SEN2630: putative exported protein [K07795]
- dnaA (SEN3655): chromosomal replication initiator protein [K02313]
- pdgL (SEN1456): D-alanyl-D-alanine dipeptidase [K08641; EC 3.4.13.22]
- iroN (SEN2623): TonB-dependent outer membrane siderophore receptor protein [K19611]
- fepA (SEN0554): ferrienterobactin receptor precursor [K19611]
- SEN0054: sensor kinase [K07700; EC 2.7.13.3]
- dpiB (SEN0594): sensor kinase DpiB [K07700; EC 2.7.13.3]
- dpiA (SEN0595): transcriptional regulator CriR [K07702]
- SEN0053: transcriptional regulatory protein citb [K07702]
- citC2 (SEN0059): [citrate (PRO-3S)-lyase] ligase [K01910; EC 6.2.1.22]
- citC (SEN0593): [citrate (pro-3S)-lyase] ligase [K01910; EC 6.2.1.22]
- citD2 (SEN0060): citrate lyase acyl carrier protein [K01646]
- citD (SEN0592): citrate lyase acyl carrier protein [K01646]
- citE2 (SEN0061): citrate lyase beta chain [K01644; EC 4.1.3.34]
- citE (SEN0591): citrate lyase beta chain [K01644; EC 4.1.3.34]
- citF2 (SEN0062): citrate lyase alpha chain [K01643; EC 2.8.3.10]
- citF (SEN0590): citrate lyase alpha chain [K01643; EC 2.8.3.10]
- citX2 (SEN0063): citx protein [K05964; EC 2.7.7.61]
- citX (SEN0589): probable apo-citrate lyase phosphoribosyl-dephospho-coa transferase (ec 2.7.7.61) (holo-acp synthase) (holo-citrate lyase synthase) (apo-acp nucleodityltransferase) [K05964; EC 2.7.7.61]
- citG (SEN0588): CitG protein [K05966; EC 2.4.2.52]
- citG2 (SEN0064): citg protein [K05966; EC 2.4.2.52]
- citT (SEN0587): citrate carrier [K09477]
- dcuS (SEN4076): two-component sensor kinase [K07701; EC 2.7.13.3]
- dcuR (SEN4075): two-component response regulator [K07703]
- dcuB (SEN4073): anaerobic C4-dicarboxylate transporter [K07792]
- SEN3422: anaerobic C4 dicarboxylate membrane transport protein [K07792]
- sfcA (SEN1489): NAD-linked malic enzyme; malate oxidoreductase [K00027; EC 1.1.1.38]
- narX (SEN1273): nitrate/nitrite sensor protein NarX [K07673; EC 2.7.13.3]
- narL (SEN1272): nitrate/nitrite response regulator protein NarL [K07684]
- narQ (SEN2459): nitrate/nitrite sensor protein NarQ [K07674; EC 2.7.13.3]
- narP (SEN2229): nitrate/nitrite response regulator protein NarP [K07685]
- narG (SEN1275): respiratory nitrate reductase 1 alpha chain [K00370; EC 1.7.5.1, 1.7.99.-]
- narZ (SEN1478): respiratory nitrate reductase 2 alpha chain [K00370; EC 1.7.5.1, 1.7.99.-]
- narH (SEN1276): respiratory nitrate reductase 1 beta chain [K00371; EC 1.7.5.1, 1.7.99.-]
- narY (SEN1477): respiratory nitrate reductase 2 beta chain [K00371; EC 1.7.5.1, 1.7.99.-]
- narI (SEN1278): respiratory nitrate reductase 1 gamma chain [K00374; EC 1.7.5.1, 1.7.99.-]
- narV (SEN1475): respiratory nitrate reductase 2 gamma chain [K00374; EC 1.7.5.1, 1.7.99.-]
- narJ (SEN1277): respiratory nitrate reductase 1 delta chain [K00373]
- narW (SEN1476): respiratory nitrate reductase 2 delta chain [K00373]
- fdnG (SEN1485): formate dehydrogenase, nitrate-inducible, major subunit (ec 1.2.1.2) (formate dehydrogenase-n alpha subunit) (fdh-n alpha subunit) (anaerobic formate dehydrogenase major subunit) [K08348; EC 1.17.5.3]
- fdnH (SEN1486): formate dehydrogenase, nitrate-inducible, iron-sulfur subunit (formate dehydrogenase-n beta subunit) (fdh-n beta subunit) (anaerobic formate dehydrogenase iron-sulfur subunit) [K08349]
- fdnI (SEN1487): formate dehydrogenase, nitrate-inducible, cytochrome b556(fdn) subunit (formate dehydrogenase-n gamma subunit) (fdh-n gamma subunit) (anaerobic formate dehydrogenase cytochrome b556 subunit) [K08350]
- frdA (SEN4113): fumarate reductase, flavoprotein subunit [K00244; EC 1.3.5.1]
- frdB (SEN4112): fumarate reductase, iron-sulfur protein [K00245; EC 1.3.5.1]
- frdC (SEN4111): fumarate reductase complex subunit C; membrane anchor polypeptide [K00246]
- frdD (SEN4110): fumarate reductase complex subunit D; membrane anchor polypeptide [K00247]
- SEN2191: putative regulatory protein [K07783]
- uhpC (SEN3603): regulatory protein [K07783]
- uhpB (SEN3604): two-component system sensor histidine kinase [K07675; EC 2.7.13.3]
- uhpA (SEN3605): two-component system response regulator protein [K07686]
- uhpT (SEN3602): hexosephosphate transport protein [K07784]
- rcsF (SEN0252): RcsF protein [K06080]
- rcsC (SEN2253): sensor protein RcsC [K07677; EC 2.7.13.3]
- yojN (SEN2251): putative two-component system sensor kinase [K07676; EC 2.7.13.3]
- rcsA (SEN1027): colanic acid capsullar biosynthesis activation protein A [K07781]
- rcsB (SEN2252): regulator of capsule synthesis B component [K07687]
- barA (SEN2803): sensor protein [K07678; EC 2.7.13.3]
- uvrY (SEN1059): invasion response-regulator [K07689]
- sdiA (SEN1057): cell-division regulatory protein [K07782]
- csrA (SEN2667): carbon storage regulator [K03563]
- fimZ (SEN0530): probable transcriptional regulator (FimXZ protein) [K07688]
- fimC (SEN0526): fimbrial chaperone protein [K07346]
- lpfB (SEN3462): fimbrial chaperone protein (LpfB) [K07346]
- fimD (SEN0527): outer membrane usher protein FimD precursor [K07347]
- stbC (SEN0321): outer membrane fimbrial usher protein [K07347]
- bcfC (SEN0022): fimbrial usher protein [K07347]
- lpfC (SEN3461): outer membrane usher protein (LpfC) [K07347]
- stiC (SEN0180): putativie fimbrial usher. putativie fimbrial usher [K07347]
- safC (SEN0283): salmonella atypical fimbria outer membrane usher [K07347]
- sthB (SEN4349): Outer membrane fimbrial usher protein [K07347]
- pegC (SEN2145): putative outer membrane usher protein [K07347]
- SEN4249: outer membrane fimbrial usher protein [K07347]
- glnD (SEN0220): [Protein-PII] uridylyltransferase [K00990; EC 2.7.7.59]
- glnB (SEN2541): nitrogen regulatory protein p-II [K04751]
- glnL (SEN3794): Two-component system sensory histidine kinase [K07708; EC 2.7.13.3]
- glnG (SEN3793): Two-component system, response regulator [K07712]
- glnA (SEN3795): glutamine synthetase [K01915; EC 6.3.1.2]
- hydH (SEN3959): two-component system sensor protein [K07709; EC 2.7.13.3]
- hydG (SEN3960): transcriptional regulatory protein [K07713]
- zraP (SEN3958): possible exported protein [K07803]
- yqeF (SEN2862): probable acetyl-CoA acetyltransferase [K00626; EC 2.3.1.9]
- pgtC (SEN2384): phosphoglycerate transport regulatory protein PgtC precursor [K08478]
- pgtB (SEN2383): phosphoglycerate transport system sensor protein PgtB [K08475; EC 2.7.13.3]
- pgtA (SEN2382): phosphoglycerate transport system transcriptional regulatory protein PgtA [K08476]
- pgtP (SEN2385): phosphoglycerate transporter protein [K11382]
- dctA (SEN3437): C4-dicarboxylate transport protein [K11103]
- rpoN (SEN3153): RNA polymerase sigma-54 factor (sigma-N) [K03092]
- yfhK (SEN2544): putative sensor kinase protein [K07711; EC 2.7.13.3]
- yfhA (SEN2542): putative transcriptional regulator [K07715]
- SEN1251: hydrogenase-1 small subunit [K06282; EC 1.12.99.6]
- hypO (SEN2993): hydrogenase-2 small chain protein [K06282; EC 1.12.99.6]
- hyaA (SEN1513): uptake hydrogenase small subunit [K06282; EC 1.12.99.6]
- SEN1250: hydrogenase-1 large chain (nifE hydrogenase) [K06281; EC 1.12.99.6]
- hybC (SEN2990): hydrogenase-2 large subunit [K06281; EC 1.12.99.6]
- hyaB (SEN1514): uptake hydrogenase-1 large subunit [K06281; EC 1.12.99.6]
- SEN1249: probable Ni/Fe-hydrogenase 1 b-type cytochrome subunit [K03620]
- hyaC (SEN1515): Ni/Fe-hydrogenase 1 b-type cytochrome subunit [K03620]
- cheR (SEN1085): chemotaxis protein methyltransferase [K00575; EC 2.1.1.80]
- tcp (SEN3400): methyl-accepting chemotaxis citrate transducer [K03406]
- SEN2995: methyl-accepting chemotaxis protein [K03406]
- tsr (SEN4298): methyl-accepting chemotaxis protein [K05874]
- SEN3058: methyl-accepting chemotaxis protein II [K05875]
- cheM (SEN1084): methyl-accepting chemotaxis protein II [K05875]
- trg (SEN1426): methyl-accepting chemotaxis protein III (mcp-iii) (ribose and galactose chemoreceptor protein) [K05876]
- aer (SEN3059): aerotaxis receptor protein [K03776]
- cheW (SEN1083): purine binding chemotaxis protein [K03408]
- cheA (SEN1082): chemotaxis protein CheA [K03407; EC 2.7.13.3]
- cheY (SEN1087): chemotaxis protein CheY [K03413]
- cheB (SEN1086): Chemotaxis response regulator protein-glutamate methylesterase [K03412; EC 3.1.1.61, 3.5.1.44]
- SEN2296: putative receptor/regulator protein [K03415]
- ttrS (SEN1659): putative histidine kinase, two component regulatory protein [K13040; EC 2.7.13.3]
- ttrR (SEN1658): putative two-component response regulator [K13041]
- ttrA (SEN1662): tetrathionate reductase subunit A [K08357]
- ttrB (SEN1660): tetrathionate reductase subunit B [K08358]
- ttrC (SEN1661): tetrathionate reductase subunit C (membrane protein) [K08359]
- ssrA (SEN1653): putative two-component sensor kinase [K14978]
- ssrB (SEN1654): putative two-component response regulator [K14979]
- gltL (SEN0631): glutamate/aspartate transport ATP-binding protein GltL [K10004; EC 7.4.2.1]
- gltK (SEN0632): glutamate/aspartate transport system permease protein GltK [K10002]
- gltJ (SEN0633): glutamate/aspartate transport system permease protein GltJ [K10003]
- gltI (SEN0634): ABC transporter periplasmic binding protein (glutamate/aspartate?) [K10001]
- crp (SEN3293): cyclic AMP receptor protein,catabolite gene activator [K10914]
- yneH (SEN1526): probable glutaminase [K01425; EC 3.5.1.2]
- cydA (SEN0690): cytochrome d ubiquinol oxidase subunit I [K00425; EC 7.1.1.7]
- SEN1245: cytochrome bd-II oxidase subunit I [K00425; EC 7.1.1.7]
- SEN0343: probable terminal oxidase subunit I [K00425; EC 7.1.1.7]
- SEN1244: probable cytochrome oxidase subunit II [K00426; EC 7.1.1.7]
- SEN0344: probable terminal oxidase subunit II [K00426; EC 7.1.1.7]
- cydB (SEN0691): cytochrome d ubiquinol oxidase subunit II [K00426; EC 7.1.1.7]
- ybgT (SEN0692): putative membrane protein [K00424; EC 7.1.1.7]
- tolC (SEN3029): outer membrane protein TolC precursor [K12340]
- wza (SEN2114): putative polysaccharide export protein [K01991]
- wzb (SEN2113): putative protein-tyrosine phosphatase [K25307; EC 3.1.3.48]
- wzc (SEN2112): tyrosine-protein kinase [K16692; EC 2.7.10.3]
- wecB (SEN3725): UDP-N-acetyl-D-glucosamine 2-epimerase [K01791; EC 5.1.3.14]
- wecC (SEN3726): UDP-ManNAc dehydrogenase [K02472; EC 1.1.1.336]
- ybhC (SEN0731): possible pectinesterase precursor [K01051; EC 3.1.1.11]
- flgM (SEN1876): negative regulator of flagellin synthesis (anti-sigma factor) [K02398]
